One subsystem of skm_prot (Jeanne-Got/conquests), a genome-scale metabolic model of an organism or community that the file does not name: 70 reactions and 8 genes.
The model file names no subsystems; reactions are grouped by the subsystem or pathway that their identifiers have in BiGG, VMH, KEGG or MetaCyc, so a group may be only a fragment of its pathway.

- acetoacetate [cytoplasm] <=> acetoacetate [peroxisome]. acetoacetate intracellular transport unknown mechanism, no gene assigned.
- acetaldehyde [peroxisome] <=> acetaldehyde [cytoplasm]. acetaldehyde peroxisomal diffusion, no gene assigned.
- 2-oxoglutarate(2-) [cytoplasm] <=> 2-oxoglutarate(2-) [peroxisome]. AKG transporter, peroxisome, no gene assigned.
- 2-oxoglutarate(2-) [cytoplasm] + isocitrate(3-) [peroxisome] <=> 2-oxoglutarate(2-) [peroxisome] + isocitrate(3-) [cytoplasm]. Active transport, no gene assigned.
- icosanoyl-CoA [cytoplasm] <=> icosanoyl-CoA [peroxisome]. fatty acid intracellular transport, no gene assigned.
- arachidonoyl-CoA(4-) [cytoplasm] <=> arachidonoyl-CoA(4-) [peroxisome]. fatty acid intracellular transport, no gene assigned.
- docosahexaenoyl-CoA(4-) [cytoplasm] <=> docosahexaenoyl-CoA(4-) [peroxisome]. fatty acid intracellular transport, no gene assigned.
- carbon dioxide [cytoplasm] <=> carbon dioxide [peroxisome]. CO2 peroxisomal transport, no gene assigned.
- coenzyme A(4-) [cytoplasm] <=> coenzyme A(4-) [peroxisome]. coenzyme A transport, peroxisomal, no gene assigned.
- butyryl-CoA(4-) + (R)-carnitine <=> O-butanoylcarnitine + coenzyme A(4-) in the peroxisome. esterification of butyrylcoa to butyrylcarnitine for transport, encoded by HGNC:2366.
- O-butanoylcarnitine [peroxisome] <=> O-butanoylcarnitine [cytoplasm]. transport of bytyrylcarnitine from peroxisomes, encoded by HGNC:1421.
- O-(4,8-dimethylnonanoyl)carnitine [peroxisome] <=> O-(4,8-dimethylnonanoyl)carnitine [mitochondrion]. carnitine transport peroxisome to mitochondria, no gene assigned.
- docosa-4,7,10,13,16-pentaenoyl coenzyme A [cytoplasm] <=> docosa-4,7,10,13,16-pentaenoyl coenzyme A [peroxisome]. fatty acid intracellular transport, no gene assigned.
- glycochenodeoxycholate [peroxisome] <=> glycochenodeoxycholate [cytoplasm]. bile acid intracellular transport, no gene assigned.
- 3alpha,7alpha-dihydroxy-5beta-cholestan-26-oic acid [mitochondrion] <=> 3alpha,7alpha-dihydroxy-5beta-cholestan-26-oic acid [peroxisome]. lipid, flip-flop intracellular transport, no gene assigned.
- ethanol [cytoplasm] <=> ethanol [peroxisome]. ethanol reversible peroxisomal transport, no gene assigned.
- FADH2(2-) [cytoplasm] <=> FADH2(2-) [peroxisome]. FADH2 transporter, peroxisomal, no gene assigned.
- FAD [cytoplasm] <=> FAD [peroxisome]. FAD transporter, peroxisomal, no gene assigned.
- formyl-CoA(4-) [peroxisome] <=> formyl-CoA(4-) [cytoplasm]. formyl coa transport, no gene assigned.
- 2-trans,6-trans-farnesyl diphosphate(3-) [peroxisome] <=> 2-trans,6-trans-farnesyl diphosphate(3-) [cytoplasm]. lipid, flip-flop intracellular transport, no gene assigned.
- 2-trans,6-trans-farnesyl diphosphate(3-) [peroxisome] <=> 2-trans,6-trans-farnesyl diphosphate(3-) [endoplasmic reticulum]. lipid, flip-flop intracellular transport, no gene assigned.
- glycocholate [peroxisome] <=> glycocholate [cytoplasm]. bile acid intracellular transport, no gene assigned.
- glyoxylate [cytoplasm] <=> glyoxylate [peroxisome]. glyoxylate transport, peroxisomal, no gene assigned.
- glycolate [cytoplasm] => glycolate [peroxisome]. glycolate transport into peroxisome, no gene assigned.
- glycine [cytoplasm] <=> glycine [peroxisome]. glycine passive transport to peroxisome, no gene assigned.
- hydrogen peroxide [cytoplasm] <=> hydrogen peroxide [peroxisome]. hydrogen peroxide peroxisomal transport via diffusion, no gene assigned.
- water [cytoplasm] <=> water [peroxisome]. H2O transport, peroxisomal, no gene assigned.
- (E)-hexadec-2-enoyl-CoA(4-) [cytoplasm] <=> (E)-hexadec-2-enoyl-CoA(4-) [peroxisome]. hdd2coa intracellular transport, no gene assigned.
- (3S)-3-hydroxy-3-methylglutaryl-CoA [cytoplasm] <=> (3S)-3-hydroxy-3-methylglutaryl-CoA [peroxisome]. Hydroxymethylglutaryl-CoA reversible peroxisomal transport, no gene assigned.
- 3-hydroxypyruvate [cytoplasm] <=> 3-hydroxypyruvate [peroxisome]. hydroxypyruate transport, peroxisomal, no gene assigned.
- proton [cytoplasm] <=> proton [peroxisome]. H transporter, peroxisome, no gene assigned.
- isopentenyl diphosphate(3-) [peroxisome] <=> isopentenyl diphosphate(3-) [cytoplasm]. Isopentenyl diphosphate transport (peroxisome), no gene assigned.
- tetracosanoyl-CoA(4-) [cytoplasm] <=> tetracosanoyl-CoA(4-) [peroxisome]. fatty acid intracellular transport, no gene assigned.
- L-lysinium(1+) [cytoplasm] => L-lysinium(1+) [peroxisome]. L-lysine transport, peroxisomal (irreversible), no gene assigned.
- NADPH(4-) [cytoplasm] => NADPH(4-) [peroxisome]. NADPH transporter, peroxisome, no gene assigned.
- NADP(3-) [peroxisome] => NADP(3-) [cytoplasm]. NADP transporter, peroxisome, no gene assigned.
- ammonium [cytoplasm] <=> ammonium [peroxisome]. ammonia peroxisomal transport, no gene assigned.
- superoxide [cytoplasm] <=> superoxide [peroxisome]. superoxide anion transport via diffusion (peroxisome), no gene assigned.
- dioxygen [cytoplasm] <=> dioxygen [peroxisome]. O2  transport, peroxisomal, no gene assigned.
- octanoyl-CoA(4-) [cytoplasm] <=> octanoyl-CoA(4-) [peroxisome]. fatty acid intracellular transport, no gene assigned.
- oleoyl-CoA(4-) [cytoplasm] <=> oleoyl-CoA(4-) [peroxisome]. fatty acid intracellular transport, no gene assigned.
- diphosphate(3-) [cytoplasm] <=> diphosphate(3-) [peroxisome]. Diphosphate transporter, peroxisome, no gene assigned.
- Pristanal c [peroxisome] <=> Pristanal c [cytoplasm]. pristanal peroxisomal transport, no gene assigned.
- pristanic acid [peroxisome] <=> pristanic acid [cytoplasm]. prist peroxisomal transport, no gene assigned.
- phytanoyl-CoA(4-) [cytoplasm] <=> phytanoyl-CoA(4-) [peroxisome]. Sterol carrier protein 2, encoded by HGNC:10606.
- 4,8 dimethylnonanoyl-CoA [cytoplasm] <=> 4,8 dimethylnonanoyl-CoA [peroxisome]. Sterol carrier protein 2, encoded by HGNC:10606.
- L-serine [cytoplasm] <=> L-serine [peroxisome]. L-serine transport, peroxisomal, no gene assigned.
- 3alpha,7alpha,12alpha-trihydroxy-5beta-cholestan-26-oic acid [mitochondrion] <=> 3alpha,7alpha,12alpha-trihydroxy-5beta-cholestan-26-oic acid [peroxisome]. lipid, flip-flop intracellular transport, no gene assigned.
- 1-piperideine-6-carboxylate [cytoplasm] <=> 1-piperideine-6-carboxylate [peroxisome]. 2,3,4,5-Tetrahydropyridine-2-carboxylate transport, peroxisomal, no gene assigned.
- (5Z,8Z,11Z,14Z,17Z)-icosapentaenoyl-CoA(4-) [cytoplasm] <=> (5Z,8Z,11Z,14Z,17Z)-icosapentaenoyl-CoA(4-) [peroxisome]. fatty acid intracellular transport, no gene assigned.
- (R)-mevalonate [cytoplasm] <=> (R)-mevalonate [peroxisome]. MCT 1 Transport reaction, encoded by HGNC:10922.
- choloyl-CoA(4-) [peroxisome] <=> choloyl-CoA(4-) [cytoplasm]. Postulated transport reaction, no gene assigned.
- chenodeoxycholoyl-CoA [peroxisome] <=> chenodeoxycholoyl-CoA [cytoplasm]. Postulated transport reaction, no gene assigned.
- propionyl-CoA(4-) [cytoplasm] <=> propionyl-CoA(4-) [peroxisome]. Postulated transport reaction, no gene assigned.
- ATP(4-) [cytoplasm] + water [cytoplasm] + linoleoyl-CoA [cytoplasm] => ADP(3-) [cytoplasm] + proton [cytoplasm] + linoleoyl-CoA [peroxisome] + hydrogenphosphate [cytoplasm]. ATP-binding Cassette (ABC) TCDB:3.A.1.203.3, encoded by HGNC:61.
- proton [peroxisome] + (S)-lactate [peroxisome] <=> proton [cytoplasm] + (S)-lactate [cytoplasm]. Major Facilitator(MFS) TCDB:2.A.1.13.1, encoded by HGNC:10922.
- ATP(4-) [cytoplasm] + water [cytoplasm] + 3alpha,7alpha,12alpha-trihydroxy-5beta-cholestan-26-oic acid [cytoplasm] => ADP(3-) [cytoplasm] + proton [cytoplasm] + hydrogenphosphate [cytoplasm] + 3alpha,7alpha,12alpha-trihydroxy-5beta-cholestan-26-oic acid [peroxisome]. ATP-binding Cassette (ABC) TCDB:3.A.1.203.1, encoded by HGNC:67.
- ATP(4-) [cytoplasm] + 3alpha,7alpha-dihydroxy-5beta-cholestan-26-oic acid [cytoplasm] + water [cytoplasm] => ADP(3-) [cytoplasm] + 3alpha,7alpha-dihydroxy-5beta-cholestan-26-oic acid [peroxisome] + proton [cytoplasm] + hydrogenphosphate [cytoplasm]. ATP-binding Cassette (ABC) TCDB:3.A.1.203.1, encoded by HGNC:67.
- O-hexanoylcarnitine [peroxisome] <=> O-hexanoylcarnitine [cytoplasm]. transport of hexanoylcarnitine into cytosol, encoded by HGNC:1421.
- O-(4,8-dimethylnonanoyl)carnitine [peroxisome] <=> O-(4,8-dimethylnonanoyl)carnitine [cytoplasm]. transport of dimethylnonanoylcarnitine from peroxisomes to cytosol, encoded by HGNC:1421.
- ATP(4-) [cytoplasm] + 13-docosenoylcoa [cytoplasm] + water [cytoplasm] => ADP(3-) [cytoplasm] + 13-docosenoylcoa [peroxisome] + proton [cytoplasm] + hydrogenphosphate [cytoplasm]. transport of 13-docosenoylcoa into peroxisomes, encoded by HGNC:61 and HGNC:66.
- ATP(4-) [cytoplasm] + water [cytoplasm] + phytanoyl-CoA(4-) [cytoplasm] => ADP(3-) [cytoplasm] + proton [cytoplasm] + phytanoyl-CoA(4-) [peroxisome] + hydrogenphosphate [cytoplasm]. transport of phytanoylcoa from cytosol to peroxisomes., encoded by HGNC:67.
- (S)-lactate [peroxisome] => (S)-lactate [cytoplasm]. Lactate transport, no gene assigned.
- (R)-carnitine [cytoplasm] + O-propanoylcarnitine [peroxisome] => (R)-carnitine [peroxisome] + O-propanoylcarnitine [cytoplasm]. carnitine-propcarnitine carrier, peroxisomal, no gene assigned.
- O-malonylcarnitine [cytoplasm] + (R)-carnitine [peroxisome] => O-malonylcarnitine [peroxisome] + (R)-carnitine [cytoplasm]. Facilitated diffusion, no gene assigned.
- O-acetyl-L-carnitine [peroxisome] + (R)-carnitine [cytoplasm] => O-acetyl-L-carnitine [cytoplasm] + (R)-carnitine [peroxisome]. carnitine-acetylcarnitine carrier, peroxisomal, encoded by HGNC:2342.
- (R)-carnitine [cytoplasm] + O-linoelaidylcarnitine [peroxisome] => (R)-carnitine [peroxisome] + O-linoelaidylcarnitine [cytoplasm]. Facilitated diffusion, no gene assigned.
- C20:4 carnitine [endoplasmic reticulum] + (R)-carnitine [cytoplasm] <=> C20:4 carnitine [cytoplasm] + (R)-carnitine [endoplasmic reticulum]. Facilitated diffusion, no gene assigned.
- pristanoyl-CoA [peroxisome] <=> pristanoyl-CoA [cytoplasm]. pristcoa peroxisomal transport, no gene assigned.
- ATP(4-) [cytoplasm] + water [cytoplasm] + pristanoyl-CoA [cytoplasm] => ADP(3-) [cytoplasm] + proton [cytoplasm] + hydrogenphosphate [cytoplasm] + pristanoyl-CoA [peroxisome]. transport of pristanoylcoa from cytosol to peroxisomes., encoded by HGNC:67.

Subsystem: Transport, Peroxisomal